AGORA2 Enterococcus faecium HM1074: Exchange/demand reaction
Organism: Enterococcus faecium HM1074
163 reactions and 115 genes.

1. Demand for ATP, Cytosolic (DM_atp_c_)
   ATP + Water => ADP + proton + hydrogenphosphate  (cytosol)

2. DNA replication (dreplication)
   => DNA replication  (cytosol)
   Genes: SIE_RS07015 and SIE_RS06990 and SIE_RS03725 and (SIE_RS15705 or SIE_RS14895) and SIE_RS11910 and SIE_RS03740 and SIE_RS05345 and SIE_RS11980 and SIE_RS11255 and SIE_RS15700 and SIE_RS11740 and SIE_RS11785 and SIE_RS03710 and unknown gene and SIE_RS04325 and (SIE_RS07985 or SIE_RS12750 or SIE_RS08470 or SIE_RS06100) and SIE_RS03715 and SIE_RS03730 and SIE_RS11735 and SIE_RS15985 and SIE_RS12015 and unknown gene and SIE_RS11975

3. Protein biosynthesis (pbiosynthesis)
   => Protein biosynthesis  (cytosol)
   Genes: SIE_RS10820 and SIE_RS04970 and SIE_RS04455 and SIE_RS06135 and SIE_RS15685 and SIE_RS16150 and SIE_RS12915 and SIE_RS06075 and SIE_RS15845 and SIE_RS07085 and SIE_RS04105 and SIE_RS04120 and SIE_RS09045 and SIE_RS06850 and SIE_RS11080 and SIE_RS11085 and SIE_RS13415 and SIE_RS09930 and SIE_RS15695 and SIE_RS09265 and SIE_RS04130 and SIE_RS04195 and SIE_RS11090 and SIE_RS04145 and SIE_RS03735 and SIE_RS04050 and SIE_RS15870 and SIE_RS04110 and SIE_RS03745 and SIE_RS15975 and SIE_RS04155 and SIE_RS07550 and (SIE_RS09215 or SIE_RS13040) and SIE_RS04125 and SIE_RS15690 and SIE_RS04165 and SIE_RS13600 and SIE_RS04075 and SIE_RS06675 and SIE_RS09260 and SIE_RS03755 and SIE_RS13605 and SIE_RS04095 and SIE_RS07215 and unknown gene and SIE_RS08635 and SIE_RS11250 and SIE_RS06860 and SIE_RS04135 and SIE_RS09040 and SIE_RS12790 and SIE_RS04070 and SIE_RS04100 and SIE_RS04190 and SIE_RS04170 and SIE_RS04085 and SIE_RS13230 and SIE_RS03635 and (SIE_RS04710 or SIE_RS04140) and SIE_RS04150 and SIE_RS04115 and SIE_RS04265 and SIE_RS04210 and SIE_RS03705 and SIE_RS04090 and SIE_RS16160 and SIE_RS04080 and SIE_RS15170 and SIE_RS04975 and SIE_RS07545 and SIE_RS04200 and SIE_RS09255 and SIE_RS04160 and SIE_RS04055 and SIE_RS13650 and SIE_RS13255 and SIE_RS04590

4. RNA transcription (rtranscription)
   => RNA transcription  (cytosol)
   Genes: SIE_RS13235 and SIE_RS03700 and SIE_RS09400 and unknown genes and SIE_RS12740 and SIE_RS04320 and (SIE_RS07870 or SIE_RS07635) and SIE_RS09395 and SIE_RS11880 and SIE_RS04205 and SIE_RS12010 and SIE_RS07630

Boundary reactions, cytosol, leaves the system: 2-(Hydroxymethyl)phenol; 4-Hydroxy-benzyl alcohol; 5-deoxyribose; Hydroquinone; Sodium; teichuronic acid (GlcA + GalNac, 45 repeating unit).

Boundary reactions, cytosol, both ways: 4,5-dihydroxy-2,3-pentanedione; Produced biomass; Peptidoglycan polymer (n-1 subunits).

Boundary reactions, extracellular space, both ways: 1,2-Diacyl-sn-glycerol (dioctadecanoyl, n-C18:0); 1,5-Diaminopentane; 2-Oxobutanoate; L-dopa; 4-Aminobutanoate; 4-Amino-5-hydroxymethyl-2-methylpyrimidine; 7-Aminoclonazepam; chenodeoxycholate; Acetate; Acetaldehyde; N-acetyl-D-glucosamine; (R)-Acetoin; Adenosine; Adenosylcobalamin; D-alanine; L-alanine; L-alanyl-L-aspartate; L-alanyl-L-glutamine; L-alanyl-L-glutamate; L-alanylglycine; L-alanyl-L-histidine; L-alanyl-L-leucine; L-alanyl-L-threonine; 7-Amino Nitrozepam; L-arabinose; Arabinotriose; Arbutin; L-arginine; Arsenobetaine; Biotin; calcium(2+); Cadmium; cellobiose; L-cysteinylglycine; Chloramphenicol; Choline; Cholate; Choline sulfate; Chloride; Carbon dioxide; Co2+; L-Carnitine; crotonobetaine; Cu2+; Clonazepam; Gemcitabine; 2,2-Difluorodeoxyuridine; glycochenodeoxycholate; 1,4-Dihydroxy-2-naphthoate; Dopamine; 2-deoxy-D-ribose; Ethanol; Fe2+; Fe3+; Ferrichrome; Folate; Formate; D-Fructose; Fumarate; D-Galactose; galactitol; D-Glucosamine; gamma-butyrobetaine; glycocholate; D-glucose; L-glutamine; L-glutamate; Glycine; Glycyl-L-asparagine; Glycyl-L-aspartate; glycine betaine; Glycerol; Gly-Cys; Glycyl-L-glutamine; Glycyl-L-glutamate; Glycylleucine; Glycyl-L-methionine; Glycylphenylalanine; Glycylproline; Glycyl-L-tyrosine; proton; Water; Hg2+; L-histidine; Hypoxanthine; L-isoleucine; potassium; Kestose (2 fru, 1 glc inulin-type fructo-oligosaccharide); Kestopentaose (4 fru, 1 glc inulin-type fructo-oligosaccharide); Kestotetraose (3 fru, 1 glc inulin-type fructo-oligosaccharide); D-lactate; L-lactate; Lactulose; Lactose; L-leucine; L-lysine; Maltose; Maltohexaose; maltotriose; D-Mannose; D-Methionine; L-methionine; L-methionyl-L-alanine; L-methionine-R-sulfoxide; L-Methionine Sulfoxide; magnesium; Mn2+; D-Mannitol; Menaquinone 7; Menaquinone 8; Sodium; Nicotinate; Nitrosochloramphenicol; Ammonium; Nitrite; Nitrazepam, Benzalin, Neozepam; O2; Ornithine; Lead; Protoheme; hydrogenphosphate; (R)-Pantothenate; L-proline; Putrescine; Ubiquinone-8; D-ribose; Riboflavin; Salicin; D-glucitol; D-serine; L-serine; Siroheme; sulfate; Spermidine; Succinate; Sucrose; Taurine; taurocholate; taurochenodeoxycholate; Thiamin; L-threonine; Trehalose; L-tryptophan; Tyramine; L-tyrosine; uracil; L-valine; Xanthine; aldehydo-D-xylose; Zinc.

Genes: SIE_RS07015, SIE_RS06990, SIE_RS03725, SIE_RS15705, SIE_RS14895, SIE_RS11910, SIE_RS03740, SIE_RS05345, SIE_RS11980, SIE_RS11255, SIE_RS15700, SIE_RS11740, SIE_RS11785, SIE_RS03710, SIE_RS04325, SIE_RS07985, SIE_RS12750, SIE_RS08470, SIE_RS06100, SIE_RS03715, SIE_RS03730, SIE_RS11735, SIE_RS15985, SIE_RS12015, SIE_RS11975, SIE_RS10820, SIE_RS04970, SIE_RS04455, SIE_RS06135, SIE_RS15685, SIE_RS16150, SIE_RS12915, SIE_RS06075, SIE_RS15845, SIE_RS07085, SIE_RS04105, SIE_RS04120, SIE_RS09045, SIE_RS06850, SIE_RS11080, SIE_RS11085, SIE_RS13415, SIE_RS09930, SIE_RS15695, SIE_RS09265, SIE_RS04130, SIE_RS04195, SIE_RS11090, SIE_RS04145, SIE_RS03735, SIE_RS04050, SIE_RS15870, SIE_RS04110, SIE_RS03745, SIE_RS15975, SIE_RS04155, SIE_RS07550, SIE_RS09215, SIE_RS13040, SIE_RS04125, SIE_RS15690, SIE_RS04165, SIE_RS13600, SIE_RS04075, SIE_RS06675, SIE_RS09260, SIE_RS03755, SIE_RS13605, SIE_RS04095, SIE_RS07215, SIE_RS08635, SIE_RS11250, SIE_RS06860, SIE_RS04135, SIE_RS09040, SIE_RS12790, SIE_RS04070, SIE_RS04100, SIE_RS04190, SIE_RS04170, SIE_RS04085, SIE_RS13230, SIE_RS03635, SIE_RS04710, SIE_RS04140, SIE_RS04150, SIE_RS04115, SIE_RS04265, SIE_RS04210, SIE_RS03705, SIE_RS04090, SIE_RS16160, SIE_RS04080, SIE_RS15170, SIE_RS04975, SIE_RS07545, SIE_RS04200, SIE_RS09255, SIE_RS04160, SIE_RS04055, SIE_RS13650, SIE_RS13255, SIE_RS04590, SIE_RS13235, SIE_RS03700, SIE_RS09400, SIE_RS12740, SIE_RS04320, SIE_RS07870, SIE_RS07635, SIE_RS09395, SIE_RS11880, SIE_RS04205, SIE_RS12010, SIE_RS07630